One subsystem of BH (cumbof/muODE), a genome-scale metabolic model of an organism or community that the file does not name: 27 reactions and 11 genes.

1. pyruvate:thiamin diphosphate acetaldehydetransferase (decarboxylating), EC 2.2.1.6
   H+ + Pyruvate + TPP -> CO2 + 2-Hydroxyethyl-ThPP  (cytosol)
   Genes: CP136423_1_1838 and CP136423_1_686 and CP136423_1_687

2. Ethanol:NAD+ oxidoreductase, EC 1.1.1.1
   NAD + Ethanol <-> H+ + NADH + Acetaldehyde  (cytosol)
   Genes: CP136423_1_1031 or CP136423_1_326 or CP136423_1_954

3. (2R,3S)-3-methylmalate:NAD+ oxidoreductase, EC 1.1.1.85
   NAD + D-erythro-3-Methylmalate -> CO2 + NADH + 2-Oxobutyrate  (cytosol)
   Genes: CP136423_1_1840

4. Glycerol:NAD+ oxidoreductase, EC 1.1.1.1
   NAD + Glycerol <-> H+ + NADH + D-Glyceraldehyde  (cytosol)
   Genes: CP136423_1_1031 or CP136423_1_1501 or CP136423_1_326 or CP136423_1_954

5. Retinol:NAD+ oxidoreductase, EC 1.1.1.1
   NAD + Retinol <-> H+ + NADH + Retinal  (cytosol)
   Genes: CP136423_1_1031 or CP136423_1_326 or CP136423_1_954

6. (R)-Mevalonate:NAD+ oxidoreductase, EC 1.1.1.1
   NADH + Mevaldate -> NAD + Mevalonic acid  (cytosol)
   Genes: CP136423_1_1031 or CP136423_1_326 or CP136423_1_954

7. Propane-1,3-diol:NAD+ 1-oxidoreductase, EC 1.1.1.1
   H+ + NADH + Propanal <-> NAD + Optal  (cytosol)
   Genes: CP136423_1_1031 or CP136423_1_326 or CP136423_1_954

8. Phenylethylalcohol:NAD+ oxidoreductase, EC 1.1.1.1
   NAD + 2-phenylethanol <-> H+ + NADH + alpha-Tolualdehyde  (cytosol)
   Genes: CP136423_1_1031 or CP136423_1_326 or CP136423_1_954

9. rxn02527, EC 1.1.1.-
   H+ + NADH + Butanal <-> NAD + n-Butanol  (cytosol)
   Genes: CP136423_1_1746 or CP136423_1_326 or CP136423_1_3360 or CP136423_1_772 or CP136423_1_954

10. (3S)-3-Methyl-2-oxopentanoate carboxy-lyase, EC 4.1.1.72
   H+ + 3MOP -> CO2 + 2-Methylbutanal  (cytosol)

11. 4-Hydroxyphenylethanol:NAD+ oxidoreductase, EC 1.1.1.1
   NAD + Tyrosol <-> H+ + NADH + 4-Hydroxyphenylacetaldehyde  (cytosol)
   Genes: CP136423_1_1031 or CP136423_1_326 or CP136423_1_954

12. 3-Isopropylmalate:NAD+ oxidoreductase, EC 1.1.1.85
   NAD + 3-Isopropylmalate <-> H+ + NADH + 2-isopropyl-3-oxosuccinate  (cytosol)
   Genes: CP136423_1_1840

13. rxn03282, EC 1.1.1.1
   NAD + 5beta-Cholestane-3alpha,7alpha,26-triol <-> H+ + NADH + 3alpha,7alpha-Dihydroxy-5beta-cholestan-26-al  (cytosol)
   Genes: CP136423_1_1031 or CP136423_1_326 or CP136423_1_954

14. 3,4-Dihydroxyphenylethyleneglycol:NAD+ oxidoreductase, EC 1.1.1.1
   NAD + 3,4-Dihydroxyphenylethyleneglycol <-> H+ + NADH + 3,4-Dihydroxymandelaldehyde  (cytosol)
   Genes: CP136423_1_1031 or CP136423_1_326 or CP136423_1_954

15. 3-Methylbutanol:NAD(P) oxidoreductase, EC 1.1.1.1
   NAD + Isoamyl alcohol <-> H+ + NADH + 3-Methylbutanal  (cytosol)
   Genes: CP136423_1_1031 or CP136423_1_326 or CP136423_1_954

16. 1-hydroxymethylnaphthalene:NAD+ oxidoreductase, EC 1.1.1.1
   NAD + 1-Naphthalenemethanol <-> H+ + NADH + 1-Naphthaldehyde  (cytosol)
   Genes: CP136423_1_1031 or CP136423_1_326 or CP136423_1_954

17. (2-naphthyl)methanol:NAD+ oxidoreductase, EC 1.1.1.1
   NAD + (2-Naphthyl)methanol <-> H+ + NADH + 2-Naphthaldehyde  (cytosol)
   Genes: CP136423_1_1031 or CP136423_1_326 or CP136423_1_954

18. Trichloroethanol:NAD+ oxidoreductase, EC 1.1.1.1
   H+ + NADH + Chloral hydrate -> H2O + NAD + Trichloroethanol  (cytosol)
   Genes: CP136423_1_1031 or CP136423_1_326 or CP136423_1_954

19. 3-isopropylmalate dehydrogenase, EC 1.1.1.85
   NAD + 3-Isopropylmalate -> CO2 + NADH + 4MOP  (cytosol)
   Genes: CP136423_1_1840

20. 4-Methyl-2-oxopentanoate decarboxylase, EC 4.1.1.72
   H+ + 4MOP -> CO2 + 3-Methylbutanal  (cytosol)

21. alcophosphamide:NAD+ oxidoreductase, EC 1.1.1.1
   H+ + NADH + Aldophosphamide <-> NAD + Alcophosphamide  (cytosol)
   Genes: CP136423_1_1031 or CP136423_1_326 or CP136423_1_954

22. 2-phenyl-1,3-propanediol monocarbamate:NAD+ oxidoreductase, EC 1.1.1.1
   NAD + 2-Phenyl-1,3-propanediol monocarbamate <-> H+ + NADH + 3-Carbamoyl-2-phenylpropionaldehyde  (cytosol)
   Genes: CP136423_1_1031 or CP136423_1_326 or CP136423_1_954

23. 4-hydroxy-5-phenyltetrahydro-1,3-oxazin-2-one:NAD+ oxidoreductase, EC 1.1.1.1
   NAD + 4-Hydroxy-5-phenyltetrahydro-1,3-oxazin-2-one <-> H+ + NADH + 5-Phenyl-1,3-oxazinane-2,4-dione  (cytosol)
   Genes: CP136423_1_1031 or CP136423_1_326 or CP136423_1_954

24. 3-Methyl-2-oxobutanoate decarboxylase, EC 4.1.1.72
   CO2 + 2-methylpropanal -> H+ + 3-Methyl-2-oxobutanoate  (cytosol)

25. aldehyde dehydrogenase (isobutyl alcohol, NAD), EC 1.1.1.1
   H+ + NADH + 2-methylpropanal -> NAD + Isobutyl alcohol  (cytosol)
   Genes: CP136423_1_1031 or CP136423_1_326 or CP136423_1_954

26. trans-3-Chloro-2-propene-1-ol:NAD+ oxidoreductase, EC 1.1.1.1
   NAD + trans-3-Chloro-2-propene-1-ol <-> H+ + NADH + 3-Chloroallyl aldehyde  (cytosol)
   Genes: CP136423_1_1031 or CP136423_1_326 or CP136423_1_954

27. cis-3-Chloro-2-propene-1-ol:NAD+ oxidoreductase, EC 1.1.1.1
   NAD + cis-3-Chloro-2-propene-1-ol <-> H+ + NADH + cis-3-Chloroallyl aldehyde  (cytosol)
   Genes: CP136423_1_1031 or CP136423_1_326 or CP136423_1_954

Subsystem: butanol and isobutanol biosynthesis (engineered)